One subsystem of Streptococcus_thermophilus_LMG18311 (SystemsBioinformatics/pub-data), a genome-scale metabolic model of Streptococcus thermophilus: 4 reactions and 5 genes.
The model file names no subsystems; reactions are grouped by the subsystem or pathway that their identifiers have in BiGG, VMH, KEGG or MetaCyc, so a group may be only a fragment of its pathway.

reaction | equation | compartment | EC | gene rule | PMID
Formate C acetyltransferase | Pyruvate + Coenzyme A ⇌ Acetyl CoA + Formate | cytosol | 2.3.1.54 | stu1640 and stu1657 | -
phosphotransacetylase | Acetyl CoA + Phosphate ⇌ Acetyl phosphate + Coenzyme A | cytosol | 2.3.1.8 | stu1455 | -
acetate kinase | Acetate + ATP ⇌ ADP + Acetyl phosphate | cytosol | 2.7.2.1, 2.7.2.15 | stu1857 | -
alcohol dehydrogenase ethanol NAD | Ethanol + Nicotinamide adenine dinucleotide ⇌ H + Nicotinamide adenine dinucleotide reduced + Acetaldehyde | cytosol | 1.1.1.1, 1.1.1.71 | stu0936 | -

Genes: stu1640, stu1657, stu0936, stu1455, stu1857

Subsystem: Pyruvate metabolism